Biosynthesis of unsaturated fatty acids - Klebsiella sp. PCX
KEGG pathway klx01040
Organism: Klebsiella sp. PCX (Prokaryotes > Bacteria > Enterobacteria > Klebsiella)
The steps and any description are KEGG's general ones. This genome's genes are matched to them by orthology.
Only part of this genome's gene assignments is listed here.
Class: Metabolism > Lipid metabolism

Reactions
Palmitoyl-CoA => Hexadecanoic acid. Palmitoyl-CoA + H2O <=> CoA + Hexadecanoic acid (R01274, EC 3.1.2.20, 3.1.2.-). Catalysed by acyl-CoA thioesterase II: tesB (GQR96_05580); acyl-CoA thioesterase: yciA (GQR96_10015).
